One subsystem of Plasmodium cynomolgi strain B_GCF_000321355.1.seed (wupeng1998/PEAR), a genome-scale metabolic model of Plasmodium cynomolgi strain B: 4 reactions.
The model file names no subsystems; reactions are grouped by the subsystem or pathway that their identifiers have in BiGG, VMH, KEGG or MetaCyc, so a group may be only a fragment of its pathway.

1. S-Adenosyl-L-methionine:8-amino-7-oxononanoate aminotransferase, EC 2.6.1.62
   7-8-Diaminononanoate + S-Adenosyl-4-methylthio-2-oxobutanoate -> 8-Amino-7-oxononanoate + S-Adenosyl-L-methionine  (cytosol)

2. 7,8-Diaminononanoate:carbon-dioxide cyclo-ligase, EC 6.3.3.3
   ATP + CO2 + 7-8-Diaminononanoate -> ADP + Phosphate + 3 H+ + Dethiobiotin  (cytosol)

3. pimelyl-[acyl-carrier protein] methyl ester hydrolase, EC 3.1.1.85
   H2O + O-[S-(6-methoxycarbonylhexanoyl)pantetheine-4'-phosphoryl]-L-serine(1-) residue -> 7-Hydroxy-7-oxoheptanoyl-[acyl-carrier protein] + Methanol  (cytosol)

4. RXN-11484, EC 2.3.1.47
   L-Alanine + H+ + 7-Hydroxy-7-oxoheptanoyl-[acyl-carrier protein] -> CO2 + 8-Amino-7-oxononanoate + ACP  (cytosol)

Subsystem: Biotin metabolism